One subsystem of GCA_000010425.1 (dienerlab/2026_strain_course), a genome-scale metabolic model of an organism or community that the file does not name: 66 reactions and 6 genes.

1. ATP:D-fructose 6-phosphotransferase, EC 2.7.1.1, 2.7.1.2
   ATP + D-Fructose → H+ + ADP + D-fructose-6-phosphate  (cytosol)
   Genes: AP009256_1_995

2. ATP:D-fructose-6-phosphate 1-phosphotransferase, EC 2.7.1.11
   ATP + D-fructose-6-phosphate → H+ + ADP + D-fructose-1,6-bisphosphate  (cytosol)

3. D-fructose-1,6-bisphosphate D-glyceraldehyde-3-phosphate-lyase (glycerone-phosphate-forming), EC 4.1.2.13
   D-fructose-1,6-bisphosphate ⇌ Glycerone-phosphate + Glyceraldehyde3-phosphate  (cytosol)
   Genes: AP009256_1_68

4. sn-Glycerol-3-phosphate:NAD+ 2-oxidoreductase, EC 1.1.1.94
   H+ + NADH + Glycerone-phosphate → NAD + Glycerol-3-phosphate  (cytosol)
   Genes: AP009256_1_194

5. sn-glycerol-3-phosphate phosphohydrolase, EC 3.1.3.21
   H2O + Glycerol-3-phosphate → Phosphate + Glycerol  (cytosol)
   Genes: AP009256_1_949

6. Sedoheptulose 1,7-bisphosphate D-glyceraldehyde-3-phosphate-lyase, EC 4.1.2.13
   Sedoheptulose 1,7-bisphosphate ⇌ D-Erythrose4-phosphate + Glycerone-phosphate  (cytosol)
   Genes: AP009256_1_68

7. D-Fructose 1-phosphate D-glyceraldehyde-3-phosphate-lyase, EC 4.1.2.13
   D-fructose-1-phosphate ⇌ Glycerone-phosphate + D-Glyceraldehyde  (cytosol)
   Genes: AP009256_1_68

8. beta-D-fructose-1,6-bisphosphate D-glyceraldehyde-3-phosphate-lyase (glycerone-phosphate-forming), EC 4.1.2.13
   1,6-di-O-phosphonato-beta-D-fructofuranose ⇌ Glycerone-phosphate + Glyceraldehyde3-phosphate  (cytosol)
   Genes: AP009256_1_68

9. CTP:D-fructose-6-phosphate 1-phosphotransferase, EC 2.7.1.11
   CTP + D-fructose-6-phosphate → H+ + CDP + D-fructose-1,6-bisphosphate  (cytosol)

10. UTP:D-fructose-6-phosphate 1-phosphotransferase, EC 2.7.1.11
   UTP + D-fructose-6-phosphate → H+ + UDP + D-fructose-1,6-bisphosphate  (cytosol)

11. ITP:D-fructose-6-phosphate 1-phosphotransferase, EC 2.7.1.11
   ITP + D-fructose-6-phosphate → H+ + IDP + D-fructose-1,6-bisphosphate  (cytosol)

12. D-glucose-6-phosphate aldose-ketose-isomerase, EC 5.3.1.9
   D-glucose-6-phosphate ⇌ D-fructose-6-phosphate  (cytosol)
   Genes: AP009256_1_241

13. beta-D-Glucose 6-phosphate ketol-isomerase, EC 5.3.1.9
   beta-D-Glucose 6-phosphate ⇌ D-fructose-6-phosphate  (cytosol)
   Genes: AP009256_1_241

14. ITP:D-fructose 6-phosphotransferase, EC 2.7.1.1, 2.7.1.2
   D-Fructose + ITP → H+ + IDP + D-fructose-6-phosphate  (cytosol)
   Genes: AP009256_1_995

15. dATP:D-fructose 6-phosphotransferase, EC 2.7.1.1, 2.7.1.2
   D-Fructose + dATP → H+ + D-fructose-6-phosphate + dADP  (cytosol)
   Genes: AP009256_1_995

16. ATP:D-mannose 6-phosphotransferase, EC 2.7.1.1, 2.7.1.2
   ATP + D-Mannose → H+ + ADP + D-mannose-6-phosphate  (cytosol)
   Genes: AP009256_1_995

17. ITP:D-mannose 6-phosphotransferase, EC 2.7.1.1, 2.7.1.2
   ITP + D-Mannose → H+ + IDP + D-mannose-6-phosphate  (cytosol)
   Genes: AP009256_1_995

18. dATP:D-mannose 6-phosphotransferase, EC 2.7.1.1, 2.7.1.2
   dATP + D-Mannose → H+ + dADP + D-mannose-6-phosphate  (cytosol)
   Genes: AP009256_1_995

19. ATP:beta-D-glucose 6-phosphotransferase, EC 2.7.1.1, 2.7.1.2
   beta-D-Glucose + ATP → H+ + ADP + beta-D-Glucose 6-phosphate  (cytosol)
   Genes: AP009256_1_995

20. alpha-D-Glucose 6-phosphate ketol-isomerase, EC 5.3.1.9
   D-glucose-6-phosphate ⇌ beta-D-Glucose 6-phosphate  (cytosol)
   Genes: AP009256_1_241

21. ATP:Sedoheptulose 7-phosphate 1-phosphotransferase, EC 2.7.1.11
   ATP + Sedoheptulose7-phosphate → H+ + ADP + Sedoheptulose 1,7-bisphosphate  (cytosol)

22. CTP:Sedoheptulose 7-phosphate 1-phosphotransferase, EC 2.7.1.11
   CTP + Sedoheptulose7-phosphate → H+ + CDP + Sedoheptulose 1,7-bisphosphate  (cytosol)

23. UTP:Sedoheptulose 7-phosphate 1-phosphotransferase, EC 2.7.1.11
   UTP + Sedoheptulose7-phosphate → H+ + UDP + Sedoheptulose 1,7-bisphosphate  (cytosol)

24. ITP:Sedoheptulose 7-phosphate 1-phosphotransferase, EC 2.7.1.11
   ITP + Sedoheptulose7-phosphate → H+ + IDP + Sedoheptulose 1,7-bisphosphate  (cytosol)

25. ATP:D-glucosamine 6-phosphotransferase, EC 2.7.1.1, 2.7.1.2
   ATP + GLUM → H+ + ADP + D-Glucosamine phosphate  (cytosol)
   Genes: AP009256_1_995

26. ITP:D-glucosamine 6-phosphotransferase, EC 2.7.1.1, 2.7.1.2
   ITP + GLUM → H+ + IDP + D-Glucosamine phosphate  (cytosol)
   Genes: AP009256_1_995

27. dATP:D-glucosamine 6-phosphotransferase, EC 2.7.1.1, 2.7.1.2
   dATP + GLUM → H+ + D-Glucosamine phosphate + dADP  (cytosol)
   Genes: AP009256_1_995

28. ATP:D-hexose 6-phosphotransferase, EC 2.7.1.1, 2.7.1.2
   ATP + D-Hexose → ADP + D-Hexose 6-phosphate  (cytosol)
   Genes: AP009256_1_995

29. ITP:D-hexose 6-phosphotransferase, EC 2.7.1.1, 2.7.1.2
   ITP + D-Hexose → IDP + D-Hexose 6-phosphate  (cytosol)
   Genes: AP009256_1_995

30. dATP:D-hexose 6-phosphotransferase, EC 2.7.1.1, 2.7.1.2
   dATP + D-Hexose → dADP + D-Hexose 6-phosphate  (cytosol)
   Genes: AP009256_1_995

31. ATP:D-hexose 6-phosphotransferase, EC 2.7.1.1, 2.7.1.2
   ATP + Sorbitol → H+ + ADP + Sorbitol 6-phosphate  (cytosol)
   Genes: AP009256_1_995

32. ITP:D-hexose 6-phosphotransferase, EC 2.7.1.1, 2.7.1.2
   ITP + Sorbitol → H+ + IDP + Sorbitol 6-phosphate  (cytosol)
   Genes: AP009256_1_995

33. dATP:D-hexose 6-phosphotransferase, EC 2.7.1.1, 2.7.1.2
   Sorbitol + dATP → H+ + dADP + Sorbitol 6-phosphate  (cytosol)
   Genes: AP009256_1_995

34. ATP:D-tagatose-6-phosphate 1-phosphotransferase, EC 2.7.1.11
   ATP + D-Tagatose 6-phosphate → H+ + ADP + D-Tagatose 1,6-biphosphate  (cytosol)

35. CTP:D-Tagatose 6-phosphate 1-phosphotransferase, EC 2.7.1.11
   CTP + D-Tagatose 6-phosphate → H+ + CDP + D-Tagatose 1,6-biphosphate  (cytosol)

36. UTP:D-Tagatose 6-phosphate 1-phosphotransferase, EC 2.7.1.11
   UTP + D-Tagatose 6-phosphate → H+ + UDP + D-Tagatose 1,6-biphosphate  (cytosol)

37. ITP:D-Tagatose 6-phosphate 1-phosphotransferase, EC 2.7.1.11
   ITP + D-Tagatose 6-phosphate → H+ + IDP + D-Tagatose 1,6-biphosphate  (cytosol)

38. D-glucose transport in via proton symport
   D-Glucose [extracellular space] + H+ [extracellular space] → H+ [cytosol] + D-Glucose [cytosol]
   Genes: AP009256_1_1583

39. ATP:D-glucose 6-phosphotransferase, EC 2.7.1.1, 2.7.1.2
   D-Glucose + ATP → H+ + ADP + D-glucose-6-phosphate  (cytosol)
   Genes: AP009256_1_995

40. ITP:D-glucose 6-phosphotransferase, EC 2.7.1.1, 2.7.1.2
   D-Glucose + ITP → H+ + D-glucose-6-phosphate + IDP  (cytosol)
   Genes: AP009256_1_995

41. dATP:D-glucose 6-phosphotransferase, EC 2.7.1.1, 2.7.1.2
   D-Glucose + dATP → H+ + D-glucose-6-phosphate + dADP  (cytosol)
   Genes: AP009256_1_995

42. sn-glycerol-1-phosphate phosphohydrolase, EC 3.1.3.21
   H2O + DL-Glyceryl 1-phosphate → Phosphate + H+ + Glycerol  (cytosol)
   Genes: AP009256_1_949

43. ITP:D-glucose 6-phosphotransferase, EC 2.7.1.1, 2.7.1.2
   ITP + ALPHA-D-GLUCOSE → H+ + IDP + 6-O-phosphonato-alpha-D-glucopyranose  (cytosol)
   Genes: AP009256_1_995

44. alpha-D-Glucose 6-phosphate ketol-isomerase, EC 5.3.1.9
   6-O-phosphonato-alpha-D-glucopyranose ⇌ 6-O-phosphonato-beta-D-fructofuranose  (cytosol)
   Genes: AP009256_1_241

45. CTP:D-fructose-6-phosphate 1-phosphotransferase, EC 2.7.1.11
   CTP + 6-O-phosphonato-beta-D-fructofuranose → H+ + CDP + 1,6-di-O-phosphonato-beta-D-fructofuranose  (cytosol)

46. UTP:D-fructose-6-phosphate 1-phosphotransferase, EC 2.7.1.11
   UTP + 6-O-phosphonato-beta-D-fructofuranose → H+ + UDP + 1,6-di-O-phosphonato-beta-D-fructofuranose  (cytosol)

47. ITP:D-fructose-6-phosphate 1-phosphotransferase, EC 2.7.1.11
   ITP + 6-O-phosphonato-beta-D-fructofuranose → H+ + IDP + 1,6-di-O-phosphonato-beta-D-fructofuranose  (cytosol)

48. ATP:D-fructose-6-phosphate 1-phosphotransferase, EC 2.7.1.11
   ATP + 6-O-phosphonato-beta-D-fructofuranose → H+ + ADP + 1,6-di-O-phosphonato-beta-D-fructofuranose  (cytosol)

49. ITP:D-glucose 6-phosphotransferase, EC 2.7.1.1, 2.7.1.2
   beta-D-Glucose + ITP → H+ + IDP + beta-D-Glucose 6-phosphate  (cytosol)
   Genes: AP009256_1_995

50. ATP:D-fructose 6-phosphotransferase, EC 2.7.1.1, 2.7.1.2
   ATP + D-Fructose → H+ + ADP + 6-O-phosphonato-beta-D-fructofuranose  (cytosol)
   Genes: AP009256_1_995

51. ITP:D-fructose 6-phosphotransferase, EC 2.7.1.1, 2.7.1.2
   D-Fructose + ITP → H+ + IDP + 6-O-phosphonato-beta-D-fructofuranose  (cytosol)
   Genes: AP009256_1_995

52. dATP:D-glucose 6-phosphotransferase, EC 2.7.1.1, 2.7.1.2
   dATP + ALPHA-D-GLUCOSE → H+ + dADP + 6-O-phosphonato-alpha-D-glucopyranose  (cytosol)
   Genes: AP009256_1_995

53. dATP:D-glucose 6-phosphotransferase, EC 2.7.1.1, 2.7.1.2
   beta-D-Glucose + dATP → H+ + dADP + beta-D-Glucose 6-phosphate  (cytosol)
   Genes: AP009256_1_995

54. dATP:D-fructose 6-phosphotransferase, EC 2.7.1.1, 2.7.1.2
   D-Fructose + dATP → H+ + dADP + 6-O-phosphonato-beta-D-fructofuranose  (cytosol)
   Genes: AP009256_1_995

55. ATP:D-mannose 6-phosphotransferase, EC 2.7.1.1, 2.7.1.2
   ATP + ALPHA-D-MANNOSE → H+ + ADP + D-mannose-6-phosphate  (cytosol)
   Genes: AP009256_1_995

56. ATP:D-mannose 6-phosphotransferase, EC 2.7.1.1, 2.7.1.2
   ATP + beta-D-Mannose → H+ + ADP + D-mannose-6-phosphate  (cytosol)
   Genes: AP009256_1_995

57. ITP:D-mannose 6-phosphotransferase, EC 2.7.1.1, 2.7.1.2
   ITP + ALPHA-D-MANNOSE → H+ + IDP + D-mannose-6-phosphate  (cytosol)
   Genes: AP009256_1_995

58. ITP:D-mannose 6-phosphotransferase, EC 2.7.1.1, 2.7.1.2
   ITP + beta-D-Mannose → H+ + IDP + D-mannose-6-phosphate  (cytosol)
   Genes: AP009256_1_995

59. dATP:D-mannose 6-phosphotransferase, EC 2.7.1.1, 2.7.1.2
   dATP + ALPHA-D-MANNOSE → H+ + dADP + D-mannose-6-phosphate  (cytosol)
   Genes: AP009256_1_995

60. dATP:D-mannose 6-phosphotransferase, EC 2.7.1.1, 2.7.1.2
   dATP + beta-D-Mannose → H+ + dADP + D-mannose-6-phosphate  (cytosol)
   Genes: AP009256_1_995

61. ATP:alpha-D-glucose 6-phosphotransferase, EC 2.7.1.1, 2.7.1.2
   ATP + ALPHA-D-GLUCOSE → H+ + ADP + 6-O-phosphonato-alpha-D-glucopyranose  (cytosol)
   Genes: AP009256_1_995

62. ATP:D-glucosamine 6-phosphotransferase, EC 2.7.1.1, 2.7.1.2
   ATP + beta-D-Glucosamine → H+ + ADP + D-Glucosamine phosphate  (cytosol)
   Genes: AP009256_1_995

63. ITP:D-glucosamine 6-phosphotransferase, EC 2.7.1.1, 2.7.1.2
   ITP + beta-D-Glucosamine → H+ + IDP + D-Glucosamine phosphate  (cytosol)
   Genes: AP009256_1_995

64. dATP:D-glucosamine 6-phosphotransferase, EC 2.7.1.1, 2.7.1.2
   dATP + beta-D-Glucosamine → H+ + D-Glucosamine phosphate + dADP  (cytosol)
   Genes: AP009256_1_995

65. ATP:D-fructose 6-phosphotransferase, EC 2.7.1.1, 2.7.1.2
   ATP + FRUCTOSE → H+ + ADP + 6-O-phosphonato-beta-D-fructofuranose  (cytosol)
   Genes: AP009256_1_995

66. alpha-glycerophosphatase, EC 3.1.3.21
   H2O + 2,3-dihydroxypropyl phosphate → Phosphate + Glycerol  (cytosol)
   Genes: AP009256_1_949

Genes: AP009256_1_995, AP009256_1_241, AP009256_1_949, AP009256_1_194, AP009256_1_68, AP009256_1_1583

Subsystem: 1,3-propanediol biosynthesis (engineered)